Path2Models BMID000000140337: Tropane, piperidine and pyridine alkaloid biosynthesis
Organism: Paracoccus denitrificans (strain Pd 1222)
4 reactions and 7 genes.
The model assigns no subsystems; reactions are grouped by the KEGG pathway of their KEGG reaction, so a group may be only a fragment of its pathway. Arrows are two-way because the pipeline did not curate directions.

1. L-Phenylalanine:2-oxoglutarate aminotransferase (MNXR32168_i), EC 2.6.1.1, 2.6.1.24, 2.6.1.42, 2.6.1.5, 2.6.1.57, 2.6.1.58, 2.6.1.60, 2.6.1.7, 2.6.1.9
   2-oxoglutarate + L-phenylalanine <-> keto-phenylpyruvate + L-glutamate  (intracellular)
   Genes: Pden_0630 or Pden_0652 or Pden_1409 or Pden_0938 or Pden_3420 or MetaCyc_GCVQ_641_MONOMER or MetaCyc_GCVQ_3465_MONOMER

2. L-phenylalanine:pyruvate aminotransferase (MNXR8072_i), EC 2.6.1.58
   pyruvate + L-phenylalanine <-> keto-phenylpyruvate + L-alanine zwitterion  (intracellular)
   Genes: Pden_0630 or Pden_0652 or Pden_0938 or Pden_1409 or Pden_3420

3. (S)-2-Amino-6-oxohexanoate hydro-lyase (spontaneous) (MNXR317_i), EC 1.4.1.18
   H(+) + H2O + L-1-piperideine-6-carboxylate <-> allysine zwitterion  (intracellular)

4. L-Lysine:NAD+ 6-oxidoreductase (deaminating) (MNXR7284_i), EC 1.4.1.18
   H2O + L-lysinium(1+) + NAD(+) <-> H(+) + NADH(2-) + NH4(+) + allysine zwitterion  (intracellular)

Genes: Pden_0630, Pden_0652, Pden_1409, Pden_0938, Pden_3420, MetaCyc_GCVQ_641_MONOMER, MetaCyc_GCVQ_3465_MONOMER